L-cysteine biosynthesis III (from L-homocysteine) in an organism or community that the file does not name
Subsystem of filtered-Reactions.tbl (DriesClose/Validation-PaRMMoSaHN), a genome-scale metabolic model of an organism or community that the file does not name. It holds 6 reactions and 3 genes.

1. L-cystathionine cysteine-lyase (deaminating; 2-oxobutanoate-forming), EC 4.4.1.1, 4.2.1.15
   H2O + Cystathionine → NH3 + 2-Oxobutyrate + L-Cysteine  (cytosol)
   Genes: KDHFCO_00490 or KDHFCO_09215 or KDHFCO_11355

2. L-Cysteine hydrogen-sulfide-lyase (deaminating; pyruvate-forming), EC 4.4.1.1, 4.2.1.15
   H2O + L-Cysteine → H+ + Pyruvate + NH3 + H2S  (cytosol)
   Genes: KDHFCO_00490 or KDHFCO_09215 or KDHFCO_11355

3. L-Cystine L-Cysteine-lyase (deaminating), EC 4.4.1.1, 4.2.1.15
   H2O + L-Cystine ⇌ Pyruvate + NH3 + Thiocysteine  (cytosol)
   Genes: KDHFCO_00490 or KDHFCO_09215 or KDHFCO_11355

4. Selenomethionine methanethiol-lyase (deaminating), EC 4.4.1.1, 4.2.1.15
   H2O + Selenomethionine ⇌ NH3 + 2-Oxobutyrate + Methaneselenol  (cytosol)
   Genes: KDHFCO_00490 or KDHFCO_09215 or KDHFCO_11355

5. Selenocystathionine Lysteine-lyase (deaminating), EC 4.4.1.1, 4.2.1.15
   H2O + Selenocystathionine ⇌ NH3 + 2-Oxobutyrate + Selenocysteine  (cytosol)
   Genes: KDHFCO_00490 or KDHFCO_09215 or KDHFCO_11355

6. 2-Aminobut-2-enoate aminohydrolase (spontaneous), EC 4.4.1.1, 4.2.1.15
   H2O + 2-Aminobut-2-enoate → NH3 + 2-Oxobutyrate  (cytosol)
   Genes: KDHFCO_00490 or KDHFCO_09215 or KDHFCO_11355